Histidine metabolism in Escherichia coli P0302293 8
Subsystem of AGORA2 Escherichia coli P0302293 8, a genome-scale metabolic model of Escherichia coli P0302293 8, version 2.01. It holds 12 reactions and 9 genes.

1. ATP phosphoribosyltransferase, EC 2.4.2.17
   ATP + 5-Phospho-alpha-D-ribose 1-diphosphate → Diphosphate + 1-(5-Phosphoribosyl)-ATP  (cytosol)
   Genes: 1116077.3.2472_1.peg

2. phosphoribosyl-ATP pyrophosphatase, EC 3.6.1.31
   H2O + 1-(5-Phosphoribosyl)-ATP → H+ + Diphosphate + 1-(5-Phosphoribosyl)-AMP  (cytosol)
   Genes: 1116077.3.2479_5_4.peg

3. phosphoribosyl-AMP cyclohydrolase, EC 3.5.4.19
   H2O + 1-(5-Phosphoribosyl)-AMP → 1-(5-Phosphoribosyl)-5-[(5-phosphoribosylamino)methylideneamino]imidazole-4-carboxamide  (cytosol)
   Genes: 1116077.3.2479_5_4.peg

4. 1-(5-phosphoribosyl)-5-[(5-phosphoribosylamino)methylideneamino)imidazole-4-carboxamide isomerase, EC 5.3.1.16
   1-(5-Phosphoribosyl)-5-[(5-phosphoribosylamino)methylideneamino]imidazole-4-carboxamide ⇌ 5-[(5-phospho-1-deoxyribulos-1-ylamino)methylideneamino]-1-(5-phosphoribosyl)imidazole-4-carboxamide  (cytosol)
   Genes: 1116077.3.2477_6.peg

5. Imidazole-glycerol-3-phosphate synthase, EC 2.4.2.-
   L-glutamine + 5-[(5-phospho-1-deoxyribulos-1-ylamino)methylideneamino]-1-(5-phosphoribosyl)imidazole-4-carboxamide → 5-Amino-1-(5-Phospho-D-ribosyl)imidazole-4-carboxamide + D-erythro-1-(Imidazol-4-yl)glycerol 3-phosphate + L-glutamate + H+  (cytosol)
   Genes: 1116077.3.2476_7.peg

6. imidazoleglycerol-phosphate dehydratase, EC 4.2.1.19
   D-erythro-1-(Imidazol-4-yl)glycerol 3-phosphate → H2O + 3-(Imidazol-4-yl)-2-oxopropyl phosphate  (cytosol)
   Genes: 1116077.3.2475_11_8.peg

7. Histidinol-phosphate aminotransferase (EC 2.6.1.9)
   2-Oxoglutarate + L-Histidinol phosphate ⇌ L-glutamate + 3-(Imidazol-4-yl)-2-oxopropyl phosphate  (cytosol)
   Genes: 1116077.3.2474_9.peg

8. histidinol-phosphatase, EC 3.1.3.15
   H2O + L-Histidinol phosphate → L-Histidinol + phosphate  (cytosol)
   Genes: 1116077.3.2475_11_8.peg

9. histidinol dehydrogenase, EC 1.1.1.23
   H2O + L-Histidinol + 2 NAD+ → 3 H+ + L-histidine + 2 NADH  (cytosol)
   Genes: 1116077.3.2473_15.peg

10. L-histidinol:NAD+ oxidoreductase
   L-Histidinol + NAD+ ⇌ H+ + L-Histidinal + NADH  (cytosol)
   Genes: ECP03022938_RS12485

11. L-histidinal:NAD+ oxidoreductase
   H2O + L-Histidinal + NAD+ → 2 H+ + L-histidine + NADH  (cytosol)
   Genes: ECP03022938_RS12485

12. iad[c] amidohydrolase, EC 3.5.1.4
   H2O + Indole-3-acetamide → indole-3-acetate + Ammonium  (cytosol)
   Genes: ECP03022938_RS21615